# Nitrogen cycle - Nocardioides sp. LMS-CY
KEGG pathway nocl01310
Organism: Nocardioides sp. LMS-CY (Prokaryotes > Bacteria > Actinomycetota > Nocardioides)
The steps and any description are KEGG's general ones. This genome's genes are matched to them by orthology.
Only part of this genome's gene assignments is listed here.
Class: Pathway map

## Reactions
  Nitrate => Nitrite. Nitrite + Acceptor + H2O <=> Nitrate + Reduced acceptor (R00798, EC 1.7.99.-). Catalysed by nitrate reductase / nitrite oxidoreductase, beta subunit: narH (KM427_01535); nitrate reductase gamma subunit: narI (KM427_01545).
  Nitrate => Nitrite. Nitrate + Hydroquinone <=> Nitrite + Quinone + H2O (R09497, EC 1.7.5.1). Catalysed by nitrate reductase / nitrite oxidoreductase, beta subunit: narH; nitrate reductase gamma subunit: narI.
